Tyrosine metabolism - Mycobacterium tuberculosis HKBS1
KEGG pathway mtq00350
Organism: Mycobacterium tuberculosis HKBS1 (Prokaryotes > Bacteria > Actinomycetota > Mycobacterium)
Projected from a reference pathway through KEGG orthologs, so not all of it need apply to this organism.
Class: Metabolism > Amino acid metabolism

Reactions:
* L-Tyrosine <=> 3-(4-Hydroxyphenyl)pyruvate. L-Tyrosine + 2-Oxoglutarate <=> 3-(4-Hydroxyphenyl)pyruvate + L-Glutamate (R00734, EC 2.6.1.9). Catalysed by histidinol-phosphate aminotransferase: hisC1 (HKBS1_1692), cobC (HKBS1_2359), hisC2 (HKBS1_3996).
* 3,4-Dihydroxyphenylacetate => Homovanillate. S-Adenosyl-L-methionine + 3,4-Dihydroxyphenylacetate <=> S-Adenosyl-L-homocysteine + Homovanillate (R03304, EC 2.1.1.6). Catalysed by catechol O-methyltransferase: HKBS1_1798.
* Tyramine => 4-Hydroxyphenylacetaldehyde. Tyramine + H2O + Oxygen <=> 4-Hydroxyphenylacetaldehyde + Ammonia + Hydrogen peroxide (R02382, EC 1.4.3.4). Catalysed by monoamine oxidase: aofH (HKBS1_3345).
* Succinate semialdehyde => Succinate. Succinate semialdehyde + NAD+ + H2O <=> Succinate + NADH + H+ (R00713, EC 1.2.1.16). Catalysed by succinate-semialdehyde dehydrogenase / glutarate-semialdehyde dehydrogenase: gabD1 (HKBS1_0250), gabD2 (HKBS1_1829).
* Succinate semialdehyde => Succinate. Succinate semialdehyde + NADP+ + H2O <=> Succinate + NADPH + H+ (R00714, EC 1.2.1.16, 1.2.1.79). Catalysed by succinate-semialdehyde dehydrogenase / glutarate-semialdehyde dehydrogenase: gabD1, gabD2.
* Dopamine => 3,4-Dihydroxyphenylacetaldehyde. Dopamine + H2O + Oxygen <=> 3,4-Dihydroxyphenylacetaldehyde + Ammonia + Hydrogen peroxide (R04300, EC 1.4.3.4). Catalysed by monoamine oxidase: aofH.
* Dopamine => 3-Methoxytyramine. S-Adenosyl-L-methionine + Dopamine <=> S-Adenosyl-L-homocysteine + 3-Methoxytyramine (R04301, EC 2.1.1.6). Catalysed by catechol O-methyltransferase: HKBS1_1798.
* 3-Methoxytyramine => 3-Methoxy-4-hydroxyphenylacetaldehyde. 3-Methoxytyramine + H2O + Oxygen <=> 3-Methoxy-4-hydroxyphenylacetaldehyde + Hydrogen peroxide + Ammonia (R04890, EC 1.4.3.4). Catalysed by monoamine oxidase: aofH.
* L-Noradrenaline => 3,4-Dihydroxymandelaldehyde. L-Noradrenaline + H2O + Oxygen <=> 3,4-Dihydroxymandelaldehyde + Ammonia + Hydrogen peroxide (R02532, EC 1.4.3.4). Catalysed by monoamine oxidase: aofH.
* 3,4-Dihydroxymandelate <=> 3-Methoxy-4-hydroxymandelate. S-Adenosyl-L-methionine + 3,4-Dihydroxymandelate <=> S-Adenosyl-L-homocysteine + 3-Methoxy-4-hydroxymandelate (R04887, EC 2.1.1.6). Catalysed by catechol O-methyltransferase: HKBS1_1798.
* L-Noradrenaline => L-Normetanephrine. S-Adenosyl-L-methionine + L-Noradrenaline <=> S-Adenosyl-L-homocysteine + L-Normetanephrine (R02534, EC 2.1.1.6). Catalysed by catechol O-methyltransferase: HKBS1_1798.
* L-Normetanephrine => 3-Methoxy-4-hydroxyphenylglycolaldehyde. L-Normetanephrine + H2O + Oxygen <=> 3-Methoxy-4-hydroxyphenylglycolaldehyde + Ammonia + Hydrogen peroxide (R04893, EC 1.4.3.4). Catalysed by monoamine oxidase: aofH.
* L-Adrenaline => 3,4-Dihydroxymandelaldehyde. L-Adrenaline + H2O + Oxygen <=> 3,4-Dihydroxymandelaldehyde + Methylamine + Hydrogen peroxide (R02919, EC 1.4.3.4). Catalysed by monoamine oxidase: aofH.
* L-Adrenaline => L-Metanephrine. S-Adenosyl-L-methionine + L-Adrenaline <=> S-Adenosyl-L-homocysteine + L-Metanephrine (R02920, EC 2.1.1.6). Catalysed by catechol O-methyltransferase: HKBS1_1798.
* L-Metanephrine => 3-Methoxy-4-hydroxyphenylglycolaldehyde. L-Metanephrine + H2O + Oxygen <=> 3-Methoxy-4-hydroxyphenylglycolaldehyde + Hydrogen peroxide + Methylamine (R04894, EC 1.4.3.4). Catalysed by monoamine oxidase: aofH.
* 3,4-Dihydroxyphenylethyleneglycol <=> 3,4-Dihydroxymandelaldehyde. 3,4-Dihydroxyphenylethyleneglycol + NAD+ <=> 3,4-Dihydroxymandelaldehyde + NADH + H+ (R04880, EC 1.1.1.1). Catalysed by S-(hydroxymethyl)glutathione dehydrogenase / alcohol dehydrogenase: adhB (HKBS1_0800); alcohol dehydrogenase, propanol-preferring: adhA (HKBS1_1955).
* 3,4-Dihydroxyphenylethyleneglycol => 3-Methoxy-4-hydroxyphenylethyleneglycol. S-Adenosyl-L-methionine + 3,4-Dihydroxyphenylethyleneglycol <=> S-Adenosyl-L-homocysteine + 3-Methoxy-4-hydroxyphenylethyleneglycol (R04881, EC 2.1.1.6). Catalysed by catechol O-methyltransferase: HKBS1_1798.
